Pathway: Metabolic pathways - Alteromonas stellipolaris LMG 21856 (part 5 of 8)
KEGG pathway asp01100
Organism: Alteromonas stellipolaris LMG 21856 (Prokaryotes > Bacteria > other Gammaproteobacteria > Alteromonas)
Genes are placed on KEGG's reference pathway by orthology. The organism may not use every step.

Pyrimidine degradation, uracil => beta-alanine, thymine => 3-aminoisobutanoate (module M00046, partly present)
Step 5: (R)-5,6-Dihydrothymine <=> (R)-3-Ureidoisobutyrate. (R)-5,6-Dihydrothymine + H2O <=> (R)-3-Ureidoisobutyrate (R03055, EC 3.5.2.2). Catalysed by dihydropyrimidinase: AOR13_3361.
Step 6: (R)-3-Ureidoisobutyrate <=> (R)-3-Amino-2-methylpropanoate. (R)-3-Ureidoisobutyrate + H2O <=> (R)-3-Amino-2-methylpropanoate + CO2 + Ammonia (R04666, EC 3.5.1.6). Catalysed by beta-ureidopropionase / N-carbamoyl-L-amino-acid hydrolase: AOR13_3363.

Guanine ribonucleotide biosynthesis, IMP => GDP,GTP (module M00050, partly present)
Step 1: IMP <=> Xanthosine 5'-phosphate. Reaction R01130. No gene is listed for this step.
Step 2: Xanthosine 5'-phosphate <=> GMP. ATP + Xanthosine 5'-phosphate + Ammonia <=> AMP + Diphosphate + GMP (R01230, EC 6.3.5.2). Catalysed by GMP synthase (glutamine-hydrolysing): AOR13_794. Alternatively: ATP + Xanthosine 5'-phosphate + L-Glutamine + H2O <=> AMP + Diphosphate + GMP + L-Glutamate (R01231, EC 6.3.5.2). Catalysed by GMP synthase (glutamine-hydrolysing): AOR13_794.
Step 3: GMP <=> GDP. ATP + GMP <=> ADP + GDP (R00332, EC 2.7.4.8). Catalysed by guanylate kinase: AOR13_3354.
Step 4: GDP <=> GTP. ATP + GDP <=> ADP + GTP (R00330, EC 2.7.4.6). Catalysed by nucleoside-diphosphate kinase: AOR13_784.

ADP-LDmanHep biosynthesis, sedoheptulose-7P => ADP-LDmanHep (module M00064, partly present)
Step 1: Sedoheptulose 7-phosphate <=> D-glycero-beta-D-manno-Heptose 7-phosphate (R05645, EC 5.3.1.28). Catalysed by D-sedoheptulose 7-phosphate isomerase: AOR13_351.
Step 2: D-glycero-beta-D-manno-Heptose 7-phosphate <=> D-glycero-beta-D-manno-Heptose 1,7-bisphosphate. ATP + D-glycero-beta-D-manno-Heptose 7-phosphate <=> ADP + D-glycero-beta-D-manno-Heptose 1,7-bisphosphate (R05646, EC 2.7.1.167). Catalysed by D-beta-D-heptose 7-phosphate kinase / D-beta-D-heptose 1-phosphate adenosyltransferase: AOR13_714.
Step 3: D-glycero-beta-D-manno-Heptose 1,7-bisphosphate <=> D-glycero-beta-D-manno-Heptose 1-phosphate. D-glycero-beta-D-manno-Heptose 1,7-bisphosphate + H2O <=> D-glycero-beta-D-manno-Heptose 1-phosphate + Orthophosphate (R05647, EC 3.1.3.82). Catalysed by D-glycero-D-manno-heptose 1,7-bisphosphate phosphatase: AOR13_1444.
Step 4: D-glycero-beta-D-manno-Heptose 1-phosphate <=> ADP-D-glycero-beta-D-manno-heptose. ATP + D-glycero-beta-D-manno-Heptose 1-phosphate <=> Diphosphate + ADP-D-glycero-beta-D-manno-heptose (R05644, EC 2.7.7.70). Catalysed by D-beta-D-heptose 7-phosphate kinase / D-beta-D-heptose 1-phosphate adenosyltransferase: AOR13_714.
Step 5: ADP-D-glycero-beta-D-manno-heptose <=> ADP-L-glycero-beta-D-manno-heptose. Reaction R05176. No gene is listed for this step.

Purine degradation, xanthine => urea (module M00546, partly present)
Step 1: Xanthine <=> Urate. Reaction R02103 (AOR13_1046, AOR13_1045, AOR13_2000, AOR13_2001, AOR13_1044), as in step 7 of module M00958.
Step 2: Urate <=> 5-Hydroxyisourate. Reaction R02106 or R09514. No gene is listed for this step.
Step 3: 5-Hydroxyisourate <=> 5-Hydroxy-2-oxo-4-ureido-2,5-dihydro-1H-imidazole-5-carboxylate. 5-Hydroxyisourate + H2O <=> 5-Hydroxy-2-oxo-4-ureido-2,5-dihydro-1H-imidazole-5-carboxylate (R06601, EC 3.5.2.17). Catalysed by 5-hydroxyisourate hydrolase: AOR13_2004.
Step 4: 5-Hydroxy-2-oxo-4-ureido-2,5-dihydro-1H-imidazole-5-carboxylate <=> (S)-Allantoin. 5-Hydroxy-2-oxo-4-ureido-2,5-dihydro-1H-imidazole-5-carboxylate <=> (S)-Allantoin + CO2 (R06604, EC 4.1.1.97). Catalysed by 2-oxo-4-hydroxy-4-carboxy-5-ureidoimidazoline decarboxylase: AOR13_2003.
Step 5: (S)-Allantoin <=> Allantoate. (S)-Allantoin + H2O <=> Allantoate (R02425, EC 3.5.2.5). Catalysed by allantoinase: AOR13_1998.
Step 6: Allantoate <=> Urea. Reaction R02422. No gene is listed for this step.

Galacturonate degradation, bacteria, galacturonate => pyruvate + glyceraldehyde-3P (module M00631, partly present)
Step 1: D-Galacturonate <=> D-Tagaturonate (R01983, EC 5.3.1.12). Catalysed by glucuronate isomerase: AOR13_1130.
Step 2: D-Tagaturonate <=> D-Altronate. Reaction R02555. No gene is listed for this step.
Step 3: D-Altronate <=> 2-Dehydro-3-deoxy-D-gluconate. D-Altronate <=> 2-Dehydro-3-deoxy-D-gluconate + H2O (R01540, EC 4.2.1.7). Catalysed by altronate hydrolase: AOR13_1131.
Step 4: 2-Dehydro-3-deoxy-D-gluconate <=> 2-Dehydro-3-deoxy-6-phospho-D-gluconate. Reaction R01541 (AOR13_1128, AOR13_153, AOR13_2918), as in step 4 of module M00061.
Step 5: 2-Dehydro-3-deoxy-6-phospho-D-gluconate <=> Pyruvate + D-Glyceraldehyde 3-phosphate. Reaction R05605 (AOR13_1162, AOR13_154), as in step 5 of module M00061.

Arginine succinyltransferase pathway, arginine => glutamate (module M00879, partly present)
Step 1: L-Arginine <=> N2-Succinyl-L-arginine. Succinyl-CoA + L-Arginine <=> CoA + N2-Succinyl-L-arginine (R00832, EC 2.3.1.109). Catalysed by arginine N-succinyltransferase: AOR13_3114.
Step 2: N2-Succinyl-L-arginine <=> N2-Succinyl-L-ornithine. N2-Succinyl-L-arginine + 2 H2O <=> N2-Succinyl-L-ornithine + CO2 + 2 Ammonia (R04189, EC 3.5.3.23). Catalysed by succinylarginine dihydrolase: AOR13_1879.
Step 3: N2-Succinyl-L-ornithine <=> N-Succinyl-L-glutamate 5-semialdehyde. Reaction R04217. No gene is listed for this step.
Step 4: N-Succinyl-L-glutamate 5-semialdehyde <=> N-Succinyl-L-glutamate. N-Succinyl-L-glutamate 5-semialdehyde + NAD+ + H2O <=> N-Succinyl-L-glutamate + NADH + H+ (R05049, EC 1.2.1.71). Catalysed by succinylglutamic semialdehyde dehydrogenase: AOR13_3115.
Step 5: N-Succinyl-L-glutamate <=> L-Glutamate. N-Succinyl-L-glutamate + H2O <=> L-Glutamate + Succinate (R00411, EC 3.5.1.96). Catalysed by succinylglutamate desuccinylase: AOR13_2025.

Ornithine-ammonia cycle (module M00978, partly present)
Step 1: Ammonia <=> L-Glutamine. ATP + L-Glutamate + Ammonia <=> ADP + Orthophosphate + L-Glutamine (R00253, EC 6.3.1.2). Catalysed by glutamine synthetase: AOR13_275.
Step 2: L-Glutamine <=> Carbamoyl phosphate. Reaction R00575 (AOR13_2084, AOR13_2085), as in step 1 of module M00051.
Step 3: Carbamoyl phosphate <=> L-Citrulline. Carbamoyl phosphate + L-Ornithine <=> Orthophosphate + L-Citrulline (R01398, EC 2.1.3.3). Catalysed by ornithine carbamoyltransferase: AOR13_3080.
Step 4: L-Citrulline <=> N-(L-Arginino)succinate. ATP + L-Citrulline + L-Aspartate <=> AMP + Diphosphate + N-(L-Arginino)succinate (R01954, EC 6.3.4.5). Catalysed by argininosuccinate synthase: AOR13_3081.
Step 5: N-(L-Arginino)succinate <=> L-Arginine. Reaction R01086. No gene is listed for this step.
Step 6: L-Arginine <=> CO2 + Ammonia. Reaction R13308. No gene is listed for this step.

GDP-D-Rha4N biosynthesis, Fru-6P => GDP-D-Rha4N (module M01006, partly present)
Step 1: D-Fructose 6-phosphate <=> D-Mannose 6-phosphate. Reaction R00772. No gene is listed for this step.
Step 2: D-Mannose 6-phosphate <=> D-Mannose 1-phosphate (R01818, EC 5.4.2.8). Catalysed by phosphomannomutase: AOR13_1400.
Step 3: D-Mannose 1-phosphate <=> GDP-mannose. GTP + D-Mannose 1-phosphate <=> Diphosphate + GDP-mannose (R00885, EC 2.7.7.13). Catalysed by mannose-1-phosphate guanylyltransferase: AOR13_1949, AOR13_4033.
Step 4: GDP-mannose <=> GDP-4-dehydro-6-deoxy-D-mannose. GDP-mannose <=> GDP-4-dehydro-6-deoxy-D-mannose + H2O (R00888, EC 4.2.1.47). Catalysed by GDPmannose 4,6-dehydratase: AOR13_2483.
Step 5: GDP-4-dehydro-6-deoxy-D-mannose <=> GDP-4-amino-4,6-dideoxy-alpha-D-mannose. GDP-4-amino-4,6-dideoxy-alpha-D-mannose + 2-Oxoglutarate <=> GDP-4-dehydro-6-deoxy-D-mannose + L-Glutamate (R10460, EC 2.6.1.102). Catalysed by perosamine synthetase: AOR13_2482.

Phenylalanine biosynthesis, chorismate => phenylpyruvate => phenylalanine (module M00024, partly present)
Step 1: Chorismate <=> Prephenate (R01715, EC 5.4.99.5). Catalysed by chorismate mutase / prephenate dehydratase: AOR13_2241; chorismate mutase / prephenate dehydrogenase: AOR13_2243.
Step 2: Prephenate <=> Phenylpyruvate. Prephenate <=> Phenylpyruvate + H2O + CO2 (R01373, EC 4.2.1.51). Catalysed by chorismate mutase / prephenate dehydratase: AOR13_2241.
Step 3: Phenylpyruvate <=> L-Phenylalanine. L-Phenylalanine + 2-Oxoglutarate <=> Phenylpyruvate + L-Glutamate (R00694, EC 2.6.1.1, 2.6.1.9). Catalysed by aspartate aminotransferase: AOR13_1685; histidinol-phosphate aminotransferase: AOR13_1212, AOR13_142, AOR13_949.

GABA (gamma-Aminobutyrate) shunt (module M00027, partly present)
Step 1: L-Glutamate <=> 4-Aminobutanoate. L-Glutamate <=> 4-Aminobutanoate + CO2 (R00261, EC 4.1.1.15). Catalysed by glutamate decarboxylase: AOR13_3938.
Step 2: 4-Aminobutanoate <=> Succinate semialdehyde. Reaction R01648 or R10178. No gene is listed for this step.
Step 3: Succinate semialdehyde <=> Succinate. Succinate semialdehyde + NAD+ + H2O <=> Succinate + NADH + H+ (R00713, EC 1.2.1.16). Catalysed by succinate-semialdehyde dehydrogenase / glutarate-semialdehyde dehydrogenase: AOR13_3647. Alternatively: Succinate semialdehyde + NADP+ + H2O <=> Succinate + NADPH + H+ (R00714, EC 1.2.1.16, 1.2.1.79). Catalysed by succinate-semialdehyde dehydrogenase / glutarate-semialdehyde dehydrogenase: AOR13_3647.

Methionine degradation (module M00035, partly present)
Step 1: L-Methionine <=> S-Adenosyl-L-methionine. Orthophosphate + Diphosphate + S-Adenosyl-L-methionine <=> ATP + L-Methionine + H2O (R00177, EC 2.5.1.6). Catalysed by S-adenosylmethionine synthetase: AOR13_2699.
Step 2: S-Adenosyl-L-methionine <=> S-Adenosyl-L-homocysteine. S-Adenosyl-L-methionine + DNA cytosine <=> S-Adenosyl-L-homocysteine + 5-Methylcytosine in DNA (R04858, EC 2.1.1.37). Catalysed by DNA (cytosine-5)-methyltransferase 1: AOR13_3431.
Step 3: S-Adenosyl-L-homocysteine <=> L-Homocysteine. S-Adenosyl-L-homocysteine + H2O <=> Adenosine + L-Homocysteine (R00192, EC 3.13.2.1). Catalysed by adenosylhomocysteinase: AOR13_230.
Step 4: L-Serine + L-Homocysteine <=> L-Cystathionine. Reaction R01290. No gene is listed for this step.

C1-unit interconversion, prokaryotes (module M00140, partly present)
Step 1: Tetrahydrofolate <=> 5,10-Methylenetetrahydrofolate. Reaction R00945 (AOR13_3417, AOR13_871), as in step 4 of module M00975.
Step 2: 5,10-Methylenetetrahydrofolate <=> 5,10-Methenyltetrahydrofolate. 5,10-Methylenetetrahydrofolate + NADP+ <=> 5,10-Methenyltetrahydrofolate + NADPH (R01220, EC 1.5.1.5). Catalysed by methylenetetrahydrofolate dehydrogenase (NADP+) / methenyltetrahydrofolate cyclohydrolase: AOR13_803.
Step 3: 5,10-Methenyltetrahydrofolate <=> 10-Formyltetrahydrofolate. 5,10-Methenyltetrahydrofolate + H2O <=> 10-Formyltetrahydrofolate + H+ (R01655, EC 3.5.4.9). Catalysed by methylenetetrahydrofolate dehydrogenase (NADP+) / methenyltetrahydrofolate cyclohydrolase: AOR13_803.
Step 4: 10-Formyltetrahydrofolate <=> Tetrahydrofolate. Reaction R00943. No gene is listed for this step.

Isoleucine biosynthesis, pyruvate => 2-oxobutanoate (module M00535, partly present)
Step 1: Pyruvate <=> (R)-2-Methylmalate. Reaction R07399. No gene is listed for this step.
Step 2: (R)-2-Methylmalate <=> 2-Methylmaleate. (R)-2-Methylmalate <=> 2-Methylmaleate + H2O (R03896, EC 4.2.1.35). Catalysed by 3-isopropylmalate/(R)-2-methylmalate dehydratase large subunit: AOR13_2609, AOR13_568; 3-isopropylmalate/(R)-2-methylmalate dehydratase small subunit: AOR13_2610, AOR13_569.
Step 3: 2-Methylmaleate <=> D-erythro-3-Methylmalate. 2-Methylmaleate + H2O <=> D-erythro-3-Methylmalate (R03898, EC 4.2.1.35). Catalysed by 3-isopropylmalate/(R)-2-methylmalate dehydratase large subunit: AOR13_2609, AOR13_568; 3-isopropylmalate/(R)-2-methylmalate dehydratase small subunit: AOR13_2610, AOR13_569.
Step 4: D-erythro-3-Methylmalate <=> 2-Oxobutanoate. 2-Oxobutanoate + CO2 + NADH + H+ <=> D-erythro-3-Methylmalate + NAD+ (R00994, EC 1.1.1.85). Catalysed by 3-isopropylmalate dehydrogenase: AOR13_2608.

Thiamine salvage pathway, HMP/HET => TMP (module M00899, partly present)
Step 1: 5-(2-Hydroxyethyl)-4-methylthiazole <=> 4-Methyl-5-(2-phosphooxyethyl)thiazole. Reaction R04448. No gene is listed for this step.
Step 2: New starting compound: 4-Amino-5-hydroxymethyl-2-methylpyrimidine <=> 4-Amino-2-methyl-5-(phosphooxymethyl)pyrimidine. ATP + 4-Amino-5-hydroxymethyl-2-methylpyrimidine <=> ADP + 4-Amino-2-methyl-5-(phosphooxymethyl)pyrimidine (R03471, EC 2.7.1.49). Catalysed by hydroxymethylpyrimidine kinase / phosphomethylpyrimidine kinase / thiamine-phosphate diphosphorylase: AOR13_3377.
Step 3: 4-Amino-2-methyl-5-(phosphooxymethyl)pyrimidine <=> 4-Amino-5-hydroxymethyl-2-methylpyrimidine diphosphate. Reaction R04509 (AOR13_3377), as in step 7 of module M00127.
Step 4: 4-Amino-5-hydroxymethyl-2-methylpyrimidine diphosphate + 4-Methyl-5-(2-phosphooxyethyl)thiazole <=> Thiamin monophosphate. 4-Amino-5-hydroxymethyl-2-methylpyrimidine diphosphate + 4-Methyl-5-(2-phosphooxyethyl)thiazole <=> Diphosphate + Thiamin monophosphate (R03223, EC 2.5.1.3). Catalysed by hydroxymethylpyrimidine kinase / phosphomethylpyrimidine kinase / thiamine-phosphate diphosphorylase: AOR13_3377.

C10-C20 isoprenoid biosynthesis, bacteria (module M00364, partly present)
Step 1: Dimethylallyl diphosphate + Isopentenyl diphosphate <=> Geranyl diphosphate. Dimethylallyl diphosphate + Isopentenyl diphosphate <=> Diphosphate + Geranyl diphosphate (R01658, EC 2.5.1.1). Catalysed by farnesyl diphosphate synthase: AOR13_881.
Step 2: Geranyl diphosphate + Isopentenyl diphosphate <=> trans,trans-Farnesyl diphosphate. Geranyl diphosphate + Isopentenyl diphosphate <=> Diphosphate + trans,trans-Farnesyl diphosphate (R02003, EC 2.5.1.10). Catalysed by farnesyl diphosphate synthase: AOR13_881.
Step 3: trans,trans-Farnesyl diphosphate + Isopentenyl diphosphate <=> Geranylgeranyl diphosphate. Reaction R02061. No gene is listed for this step.

Acylglycerol degradation (module M00098, partly present)
Step 1: Triacylglycerol <=> 1,2-Diacyl-sn-glycerol. Triacylglycerol + H2O <=> 1,2-Diacyl-sn-glycerol + Fatty acid (R02250, EC 3.1.1.3). Catalysed by triacylglycerol lipase: AOR13_3865; TAG lipase / steryl ester hydrolase / phospholipase A2 / LPA acyltransferase: AOR13_986.
Step 2: 1,2-Diacyl-sn-glycerol <=> 1-Acylglycerol. 1,2-Diacyl-sn-glycerol + H2O <=> 1-Acylglycerol + Fatty acid (R02687, EC 3.1.1.3). Catalysed by triacylglycerol lipase: AOR13_3865; TAG lipase / steryl ester hydrolase / phospholipase A2 / LPA acyltransferase: AOR13_986.
Step 3: 1-Acylglycerol <=> Glycerol. Reaction R01351. No gene is listed for this step.

Assimilatory nitrate reduction, nitrate => ammonia (module M00531, partly present)
Step 1: Nitrate <=> Nitrite. Nitrite + Acceptor + H2O <=> Nitrate + Reduced acceptor (R00798, EC 1.7.99.-). Catalysed by assimilatory nitrate reductase catalytic subunit: AOR13_2847.
Step 2: Nitrite <=> Ammonia. Ammonia + 3 NAD+ + 2 H2O <=> Nitrite + 3 NADH + 3 H+ (R00787, EC 1.7.1.15). Catalysed by nitrite reductase (NADH) large subunit: AOR13_2849; nitrite reductase (NADH) small subunit: AOR13_2848.

GDP-DDmanHep biosynthesis, sedoheptulose-7P => GDP-DDmanHep (module M01028, partly present)
Step 1: Sedoheptulose 7-phosphate <=> D-glycero-alpha-D-manno-Heptose 7-phosphate (R09769, EC 5.3.1.28). Catalysed by D-sedoheptulose 7-phosphate isomerase: AOR13_351.
Step 2: D-glycero-alpha-D-manno-Heptose 7-phosphate <=> D-glycero-alpha-D-manno-Heptose 1,7-bisphosphate. Reaction R09770. No gene is listed for this step.
Step 3: D-glycero-alpha-D-manno-Heptose 1,7-bisphosphate <=> D-glycero-alpha-D-manno-Heptose 1-phosphate. D-glycero-alpha-D-manno-Heptose 1,7-bisphosphate + H2O <=> D-glycero-alpha-D-manno-Heptose 1-phosphate + Orthophosphate (R09771, EC 3.1.3.83). Catalysed by D-glycero-D-manno-heptose 1,7-bisphosphate phosphatase: AOR13_1444.
Step 4: D-glycero-alpha-D-manno-Heptose 1-phosphate <=> GDP-D-glycero-alpha-D-manno-heptose. Reaction R09772. No gene is listed for this step.

Further reactions
- 3-Hydroxypropionyl-CoA <=> Propenoyl-CoA. 3-Hydroxypropionyl-CoA <=> Propenoyl-CoA + H2O (R03045, EC 4.2.1.17). Catalysed by 3-hydroxyacyl-CoA dehydrogenase / enoyl-CoA hydratase / 3-hydroxybutyryl-CoA epimerase: AOR13_2274; 3-hydroxyacyl-CoA dehydrogenase / enoyl-CoA hydratase / 3-hydroxybutyryl-CoA epimerase / enoyl-CoA isomerase: AOR13_2977.
- (S)-Methylmalonyl-CoA <=> (R)-Methylmalonyl-CoA. (R)-Methylmalonyl-CoA <=> (S)-Methylmalonyl-CoA (R02765, EC 5.1.99.1). Catalysed by methylmalonyl-CoA/ethylmalonyl-CoA epimerase: AOR13_560.
- 7,9,12-Octaketide intermediate 3 <=> Octaketide bicyclic intermediate. 7,9,12-Octaketide intermediate 3 <=> Octaketide bicyclic intermediate + H2O (R09305, EC 4.-.-.-). Catalysed by cyclase: AOR13_62.
- 4-Hydroxy-2-oxopentanoate <=> Pyruvate + Acetaldehyde. Acetaldehyde + Pyruvate <=> 4-Hydroxy-2-oxopentanoate (R00750, EC 4.1.3.39). Catalysed by 4-hydroxy 2-oxovalerate aldolase: AOR13_4042.
- 3-Oxo-OPC8-CoA <=> OPC6-CoA. OPC6-CoA + Acetyl-CoA <=> CoA + 3-Oxo-OPC8-CoA (R07891, EC 2.3.1.16). Catalysed by acetyl-CoA acyltransferase: AOR13_1282, AOR13_2275, AOR13_2978.
- 3-Oxo-OPC6-CoA <=> OPC4-CoA. OPC4-CoA + Acetyl-CoA <=> CoA + 3-Oxo-OPC6-CoA (R07895, EC 2.3.1.16). Catalysed by acetyl-CoA acyltransferase: AOR13_1282, AOR13_2275, AOR13_2978.
- 3-Oxo-OPC4-CoA <=> (+)-7-Isojasmonic acid CoA. (+)-7-Isojasmonic acid CoA + Acetyl-CoA <=> CoA + 3-Oxo-OPC4-CoA (R07899, EC 2.3.1.16). Catalysed by acetyl-CoA acyltransferase: AOR13_1282, AOR13_2275, AOR13_2978.
- (2S)-Ethylmalonyl-CoA <=> (2R)-Ethylmalonyl-CoA (R09979, EC 5.1.99.1). Catalysed by methylmalonyl-CoA/ethylmalonyl-CoA epimerase: AOR13_560.
- 2-Oxoglutarate <=> L-Glutamate. L-Glutamate + NADP+ + H2O <=> 2-Oxoglutarate + Ammonia + NADPH + H+ (R00248, EC 1.4.1.13). Catalysed by glutamate synthase (NADPH) large chain: AOR13_321; glutamate synthase (NADPH) small chain: AOR13_320.
- 5'-Methylthioadenosine <=> 5-Methylthio-D-ribose. 5'-Methylthioadenosine + H2O <=> Adenine + 5-Methylthio-D-ribose (R01401, EC 3.2.2.9). Catalysed by adenosylhomocysteine nucleosidase: AOR13_1154, AOR13_309.
- 5'-Methylthioadenosine <=> S-Methyl-5-thio-D-ribose 1-phosphate. 5'-Methylthioadenosine + Orthophosphate <=> Adenine + S-Methyl-5-thio-D-ribose 1-phosphate (R01402, EC 2.4.2.28). Catalysed by purine-nucleoside/S-methyl-5'-thioadenosine phosphorylase / adenosine deaminase: AOR13_896.
- trans-Anhydromevalonate 5-phosphate <=> Isopentenyl phosphate. trans-Anhydromevalonate 5-phosphate <=> Isopentenyl phosphate + CO2 (R12895, EC 4.1.1.126). Catalysed by flavin prenyltransferase: AOR13_3298.
- 5-Oxopentanoate <=> Glutarate. 5-Oxopentanoate + NAD+ + H2O <=> Glutarate + NADH + H+ (R02401, EC 1.2.1.20). Catalysed by succinate-semialdehyde dehydrogenase / glutarate-semialdehyde dehydrogenase: AOR13_3647.
- L-Lysine <=> D-Lysine (R00460, EC 5.1.1.10). Catalysed by amino-acid racemase: AOR13_3617.
- (R)-2-Hydroxyglutarate <=> 2-Oxoglutarate (R13036, EC 1.1.-.-). Catalysed by (R)-2-hydroxyglutarate dehydrogenase: AOR13_1802.
- D-Glycerate <=> 2-Phospho-D-glycerate. D-Glycerate + ATP <=> 2-Phospho-D-glycerate + ADP (R08572, EC 2.7.1.165). Catalysed by glycerate 2-kinase: AOR13_329.
- Uridine <=> alpha-D-Ribose 1-phosphate. Uridine + Orthophosphate <=> Uracil + alpha-D-Ribose 1-phosphate (R01876, EC 2.4.2.2). Catalysed by purine/pyrimidine-nucleoside phosphorylase: AOR13_1803.
- Demethylmenaquinol <=> Menaquinol. Demethylmenaquinol + S-Adenosyl-L-methionine <=> Menaquinol + S-Adenosyl-L-homocysteine (R09736, EC 2.1.1.163). Catalysed by demethylmenaquinone methyltransferase / 2-methoxy-6-polyprenyl-1,4-benzoquinol methylase: AOR13_3990.
- D-Xylulose <=> D-Xylulose 5-phosphate. ATP + D-Xylulose <=> ADP + D-Xylulose 5-phosphate (R01639, EC 2.7.1.17). Catalysed by xylulokinase: AOR13_2673.
- Cob(II)yrinate a,c diamide <=> Adenosyl cobyrinate a,c diamide. 2 ATP + 2 Cob(II)yrinate a,c diamide + [Reduced NADPH---hemoprotein reductase] <=> 2 Triphosphate + 2 Adenosyl cobyrinate a,c diamide + [Oxidized NADPH---hemoprotein reductase] (R12184, EC 2.5.1.17). Catalysed by cob(I)alamin adenosyltransferase: AOR13_1937.
- Adenosyl cobyrinate hexaamide <=> Adenosyl cobinamide. ATP + Adenosyl cobyrinate hexaamide + (R)-1-Aminopropan-2-ol <=> ADP + Orthophosphate + Adenosyl cobinamide (R07302, EC 6.3.1.10). Catalysed by adenosylcobinamide-phosphate synthase: AOR13_308.
- Adenosyl cobyrinate hexaamide <=> Adenosyl cobinamide phosphate. Adenosyl cobyrinate hexaamide + D-1-Aminopropan-2-ol O-phosphate + ATP <=> Adenosyl cobinamide phosphate + ADP + Orthophosphate (R06529, EC 6.3.1.10). Catalysed by adenosylcobinamide-phosphate synthase: AOR13_308.
- trans-Cinnamate <=> cis-3-(3-Carboxyethenyl)-3,5-cyclohexadiene-1,2-diol. trans-Cinnamate + Oxygen + NADH + H+ <=> cis-3-(3-Carboxyethenyl)-3,5-cyclohexadiene-1,2-diol + NAD+ (R06783, EC 1.14.12.19). Catalysed by 3-phenylpropionate/trans-cinnamate dioxygenase ferredoxin reductase component: AOR13_2913.
- 5-Carboxy-2-pentenoyl-CoA <=> (3S)-3-Hydroxyadipyl-CoA. 5-Carboxy-2-pentenoyl-CoA + H2O <=> (3S)-3-Hydroxyadipyl-CoA (R06942, EC 4.2.1.17). Catalysed by 3-hydroxyacyl-CoA dehydrogenase / enoyl-CoA hydratase / 3-hydroxybutyryl-CoA epimerase: AOR13_2274; 3-hydroxyacyl-CoA dehydrogenase / enoyl-CoA hydratase / 3-hydroxybutyryl-CoA epimerase / enoyl-CoA isomerase: AOR13_2977.
- (3S)-3-Hydroxyadipyl-CoA <=> 3-Oxoadipyl-CoA. (3S)-3-Hydroxyadipyl-CoA + NAD+ <=> 3-Oxoadipyl-CoA + NADH + H+ (R06941, EC 1.1.1.35). Catalysed by 3-hydroxyacyl-CoA dehydrogenase / enoyl-CoA hydratase / 3-hydroxybutyryl-CoA epimerase: AOR13_2274; 3-hydroxyacyl-CoA dehydrogenase / enoyl-CoA hydratase / 3-hydroxybutyryl-CoA epimerase / enoyl-CoA isomerase: AOR13_2977.
- 3-Oxoadipyl-CoA <=> Succinyl-CoA. Succinyl-CoA + Acetyl-CoA <=> CoA + 3-Oxoadipyl-CoA (R00829, EC 2.3.1.16). Catalysed by acetyl-CoA acyltransferase: AOR13_1282, AOR13_2275, AOR13_2978.
- Coproporphyrin III <=> Fe-coproporphyrin III. Fe-coproporphyrin III + 2 H+ <=> Coproporphyrin III + Fe2+ (R11329, EC 4.99.1.9). Catalysed by protoporphyrin/coproporphyrin ferrochelatase: AOR13_3859.
- L-Tryptophan <=> L-Formylkynurenine. L-Tryptophan + Oxygen <=> L-Formylkynurenine (R00678, EC 1.13.11.11). Catalysed by tryptophan 2,3-dioxygenase: AOR13_2395.
- Oxaloacetate <=> L-Aspartate. L-Aspartate + 2-Oxoglutarate <=> Oxaloacetate + L-Glutamate (R00355, EC 2.6.1.1). Catalysed by aspartate aminotransferase: AOR13_1685.
- Pyruvate <=> L-Alanine. L-Alanine + 2-Oxoglutarate <=> Pyruvate + L-Glutamate (R00258, EC 2.6.1.2). Catalysed by alanine-synthesizing transaminase: AOR13_1717.
- Anthraniloyl-CoA <=> 2-Methylquinolin-4-ol. Anthraniloyl-CoA + 2 Malonyl-CoA <=> 2-Methylquinolin-4-ol + 3 CO2 + 3 CoA (R12049, EC 2.3.1.-). Catalysed by acyl carrier protein: AOR13_1852.
- Indoleglycerol phosphate <=> Indole. Indoleglycerol phosphate <=> Indole + D-Glyceraldehyde 3-phosphate (R02340, EC 4.2.1.20). Catalysed by tryptophan synthase alpha chain: AOR13_2123; tryptophan synthase beta chain: AOR13_2122.
- Acetate <=> Acetyl-CoA. ATP + Acetate + CoA <=> AMP + Diphosphate + Acetyl-CoA (R00235, EC 6.2.1.1). Catalysed by acetyl-CoA synthetase: AOR13_20.
- 5,10-Methylenetetrahydrofolate <=> 5-Methyltetrahydrofolate. 5-Methyltetrahydrofolate + NAD+ <=> 5,10-Methylenetetrahydrofolate + NADH + H+ (R07168, EC 1.5.1.54). Catalysed by methylenetetrahydrofolate reductase (NADH): AOR13_3963.
- D-Galactonate <=> 2-Dehydro-3-deoxy-D-galactonate. D-Galactonate <=> 2-Dehydro-3-deoxy-D-galactonate + H2O (R03033, EC 4.2.1.6). Catalysed by galactonate dehydratase: AOR13_3403.
- Thiamin monophosphate <=> Thiamine. Thiamin monophosphate + H2O <=> Thiamine + Orthophosphate (R02135, EC 3.1.3.1, 3.1.3.100). Catalysed by alkaline phosphatase: AOR13_1054, AOR13_1055, AOR13_751; ribosome biogenesis GTPase / thiamine phosphate phosphatase: AOR13_3059.
- UDP-N-acetyl-alpha-D-glucosamine <=> UDP-2-acetamido-2,6-dideoxy-beta-L-arabino-hexos-4-ulose. UDP-N-acetyl-alpha-D-glucosamine <=> UDP-2-acetamido-2,6-dideoxy-beta-L-arabino-hexos-4-ulose + H2O (R09697, EC 4.2.1.115). Catalysed by UDP-N-acetylglucosamine 4,6-dehydratase: AOR13_2466.
- 2-trans,6-trans-Farnesal <=> Farnesoic acid. 2-trans,6-trans-Farnesal + NAD+ + H2O <=> Farnesoic acid + NADH + H+ (R08146, EC 1.2.1.3). Catalysed by aldehyde dehydrogenase (NAD+): AOR13_3022.
- Maleamate <=> Maleic acid. Maleic acid + Ammonia <=> Maleamate + H2O (R03540, EC 3.5.1.107). Catalysed by maleamate amidohydrolase: AOR13_567.
- Starch <=> Maltodextrin. Starch + n H2O <=> (n+1) Maltodextrin (R11261, EC 3.2.1.68). Catalysed by isoamylase: AOR13_1167.
- L-Threonine <=> 2-Oxobutanoate. L-Threonine <=> 2-Oxobutanoate + Ammonia (R00996, EC 4.3.1.19). Catalysed by threonine dehydratase: AOR13_3596, AOR13_74.
- S-Adenosyl-L-homocysteine <=> S-Ribosyl-L-homocysteine. S-Adenosyl-L-homocysteine + H2O <=> S-Ribosyl-L-homocysteine + Adenine (R00194, EC 3.2.2.9). Catalysed by adenosylhomocysteine nucleosidase: AOR13_1154, AOR13_309.
- L-Tryptophan <=> 7-Chloro-L-tryptophan. L-Tryptophan + FADH2 + Cl- + Oxygen + H+ <=> 7-Chloro-L-tryptophan + FAD + 2 H2O (R09570, EC 1.14.19.9). Catalysed by tryptophan 7-halogenase: AOR13_1413, AOR13_2668, AOR13_3252, AOR13_3556, AOR13_3557.
- Pseudaminic acid <=> CMP-pseudaminic acid. Pseudaminic acid + CTP <=> CMP-pseudaminic acid + Diphosphate (R09843, EC 2.7.7.81). Catalysed by pseudaminic acid cytidylyltransferase: AOR13_2468.
- (2R)-3-Sulfolactate <=> 3-Sulfopyruvate. (2R)-3-Sulfolactate + NAD+ <=> 3-Sulfopyruvate + NADH + H+ (R07136, EC 1.1.1.37). Catalysed by malate dehydrogenase: AOR13_46.
- 3-Oxopropanoate <=> Acetyl-CoA. 3-Oxopropanoate + CoA + NAD+ <=> Acetyl-CoA + CO2 + NADH + H+ (R00705, EC 1.2.1.18, 1.2.1.27). Catalysed by malonate-semialdehyde dehydrogenase (acetylating) / methylmalonate-semialdehyde dehydrogenase: AOR13_3364, AOR13_3395.
- 3-Oxopropanoate <=> Acetyl-CoA. 3-Oxopropanoate + CoA + NADP+ <=> Acetyl-CoA + CO2 + NADPH + H+ (R00706, EC 1.2.1.18). Catalysed by malonate-semialdehyde dehydrogenase (acetylating) / methylmalonate-semialdehyde dehydrogenase: AOR13_3364, AOR13_3395.
- Reduced FMN <=> FMN. Reduced FMN + NAD+ <=> FMN + NADH + H+ (R05705, EC 1.5.1.41). Catalysed by NAD(P)H-flavin reductase: AOR13_4004.
- Acetoacetate <=> (R)-3-Hydroxybutanoate. (R)-3-Hydroxybutanoate + NAD+ <=> Acetoacetate + NADH + H+ (R01361, EC 1.1.1.30). Catalysed by 3-hydroxybutyrate dehydrogenase: AOR13_2101.
- 3-Aminopropanal <=> beta-Alanine. 3-Aminopropanal + NAD+ + H2O <=> beta-Alanine + NADH + H+ (R00904, EC 1.2.1.3). Catalysed by aldehyde dehydrogenase (NAD+): AOR13_3022.
- 8-Amino-7-(carboxyamino)nonanoate <=> Dethiobiotin. 8-Amino-7-(carboxyamino)nonanoate + ATP <=> Dethiobiotin + ADP + Orthophosphate (R12934, EC 6.3.3.3). Catalysed by dethiobiotin synthetase: AOR13_2161.
- UDP-N-acetyl-2-amino-2-deoxy-D-glucuronate <=> UDP-2-acetamido-2-deoxy-alpha-D-ribo-hex-3-uluronate. UDP-N-acetyl-2-amino-2-deoxy-D-glucuronate + NAD+ <=> UDP-2-acetamido-2-deoxy-alpha-D-ribo-hex-3-uluronate + NADH + H+ (R10140, EC 1.1.1.335). Catalysed by UDP-N-acetyl-2-amino-2-deoxyglucuronate dehydrogenase: AOR13_496.
- Decaprenol phosphate + UDP-N-acetyl-D-glucosamine <=> GlcNAc-pyrophosphoryldecaprenol. UDP-N-acetyl-D-glucosamine + Decaprenol phosphate <=> UMP + GlcNAc-pyrophosphoryldecaprenol (R12075, EC 2.7.8.35). Catalysed by UDP-GlcNAc:undecaprenyl-phosphate/decaprenyl-phosphate GlcNAc-1-phosphate transferase: AOR13_2576.
- 1D-myo-Inositol 3-phosphate <=> myo-Inositol. 1D-myo-Inositol 3-phosphate + H2O <=> myo-Inositol + Orthophosphate (R01187, EC 3.1.3.25). Catalysed by myo-inositol-1(or 4)-monophosphatase: AOR13_772.
- L-Arginine <=> Agmatine. L-Arginine <=> Agmatine + CO2 (R00566, EC 4.1.1.19). Catalysed by arginine decarboxylase: AOR13_3712.
- N4-Acetylaminobutanal <=> 4-Acetamidobutanoate. N4-Acetylaminobutanal + NAD+ + H2O <=> 4-Acetamidobutanoate + NADH + H+ (R05050, EC 1.2.1.3). Catalysed by aldehyde dehydrogenase (NAD+): AOR13_3022.
- 6-Phospho-D-gluconate <=> 2-Dehydro-3-deoxy-6-phospho-D-gluconate. 6-Phospho-D-gluconate <=> 2-Dehydro-3-deoxy-6-phospho-D-gluconate + H2O (R02036, EC 4.2.1.12). Catalysed by phosphogluconate dehydratase: AOR13_1160.
- (S)-Malate <=> Pyruvate + CO2. (S)-Malate + NADP+ <=> Pyruvate + CO2 + NADPH + H+ (R00216, EC 1.1.1.40). Catalysed by malate dehydrogenase (oxaloacetate-decarboxylating)(NADP+): AOR13_3965.
- sn-Glycerol 3-phosphate <=> 1-Acyl-sn-glycerol 3-phosphate. sn-Glycerol 3-phosphate + Acyl-CoA <=> 1-Acyl-sn-glycerol 3-phosphate + CoA (R00851, EC 2.3.1.15). Catalysed by glycerol-3-phosphate O-acyltransferase: AOR13_3597.
- 1-Acyl-sn-glycerol 3-phosphate <=> Phosphatidate. Phosphatidate + CoA <=> 1-Acyl-sn-glycerol 3-phosphate + Acyl-CoA (R02241, EC 2.3.1.51). Catalysed by 1-acyl-sn-glycerol-3-phosphate acyltransferase: AOR13_270; TAG lipase / steryl ester hydrolase / phospholipase A2 / LPA acyltransferase: AOR13_986.
- 1,2-Diacyl-sn-glycerol <=> Triacylglycerol. Triacylglycerol + CoA <=> 1,2-Diacyl-sn-glycerol + Acyl-CoA (R02251, EC 2.3.1.20). Catalysed by wax synthase / diacylglycerol O-acyltransferase: AOR13_989.
- 2,5-Dioxopentanoate <=> 2-Oxoglutarate. 2,5-Dioxopentanoate + NADP+ + H2O <=> 2-Oxoglutarate + NADPH + H+ (R00264, EC 1.2.1.3). Catalysed by aldehyde dehydrogenase (NAD+): AOR13_3022.
- (S)-1-Pyrroline-5-carboxylate <=> L-Proline. L-Proline + NAD+ <=> (S)-1-Pyrroline-5-carboxylate + NADH + H+ (R01248, EC 1.5.1.2). Catalysed by pyrroline-5-carboxylate reductase: AOR13_392.
- 3-(Methylthio)propanoyl-CoA <=> 3-(Methylthio)acryloyl-CoA. 3-(Methylthio)propanoyl-CoA + Acceptor <=> 3-(Methylthio)acryloyl-CoA + Reduced acceptor (R11130, EC 1.3.99.41). Catalysed by 3-(methylsulfanyl)propanoyl-CoA dehydrogenase: AOR13_1283, AOR13_2830.
- 1,6-Anhydro-N-acetyl-beta-muramate <=> N-Acetylmuramic acid 6-phosphate. ATP + 1,6-Anhydro-N-acetyl-beta-muramate + H2O <=> ADP + N-Acetylmuramic acid 6-phosphate (R12755, EC 2.7.1.170). Catalysed by anhydro-N-acetylmuramic acid kinase: AOR13_301.
- Prephenate <=> 3-(4-Hydroxyphenyl)pyruvate. Prephenate + NAD+ <=> 3-(4-Hydroxyphenyl)pyruvate + CO2 + NADH + H+ (R01728, EC 1.3.1.12). Catalysed by chorismate mutase / prephenate dehydrogenase: AOR13_2243.
- alpha-D-Glucose 6-phosphate <=> D-Glucose 1-phosphate. D-Glucose 1-phosphate <=> alpha-D-Glucose 6-phosphate (R00959, EC 5.4.2.2). Catalysed by phosphoglucomutase: AOR13_2028.
- Pectin <=> Pectate. Pectin + n H2O <=> n Methanol + Pectate (R02362, EC 3.1.1.11). Catalysed by pectinesterase: AOR13_1123.
- L-Ornithine <=> D-Ornithine (R00672, EC 5.1.1.10). Catalysed by amino-acid racemase: AOR13_3617.
- L-Arogenate <=> L-Phenylalanine. L-Arogenate <=> L-Phenylalanine + H2O + CO2 (R00691, EC 4.2.1.51). Catalysed by chorismate mutase / prephenate dehydratase: AOR13_2241.
- Hexadecanoic acid <=> Palmitoyl-CoA. ATP + Hexadecanoic acid + CoA <=> AMP + Palmitoyl-CoA + Diphosphate (R01280, EC 6.2.1.3). Catalysed by long-chain-fatty-acid---CoA ligase: AOR13_1205, AOR13_2783, AOR13_971.
- D-Ribose 5-phosphate <=> 5-Phospho-alpha-D-ribose 1-diphosphate. ATP + D-Ribose 5-phosphate <=> AMP + 5-Phospho-alpha-D-ribose 1-diphosphate (R01049, EC 2.7.6.1). Catalysed by ribose-phosphate pyrophosphokinase: AOR13_2051.
- 2-Oxoadipate <=> Glutaryl-CoA. 2-Oxoadipate + CoA + NAD+ <=> Glutaryl-CoA + CO2 + NADH + H+ (R01933, EC 1.2.1.-). Catalysed by dihydrolipoyl dehydrogenase: AOR13_451; 2-oxoglutarate dehydrogenase E2 component (dihydrolipoamide succinyltransferase): AOR13_1408.
